762211.0 (lanl/friendlyNets): Peptidoglycan biosynthesis
Organism: Bifidobacterium stellenboschense
8 reactions and 7 genes.
The model file names no subsystems; reactions are grouped by the subsystem or pathway that their identifiers have in BiGG, VMH, KEGG or MetaCyc, so a group may be only a fragment of its pathway.

reaction | equation | compartment | EC | gene rule | PMID
UDP-N-acetylmuramoyl-L-alanyl-D-glutamate:L-lysine gamma-ligase (ADP-forming) | L-Lysine + UDP-N-acetylmuramoyl-L-alanyl-D-glutamate + ATP → UDP-N-acetylmuramoyl-L-alanyl-D-glutamyl-L-lysine + ADP + Phosphate + H+ | cytosol | 6.3.2.7 | KFI97875.1 | -
UDP-N-acetylmuramoyl-L-alanyl-D-glutamyl-L-lysine:alanyl-D-alanine | Ala-Ala + UDP-N-acetylmuramoyl-L-alanyl-gamma-D-glutamyl-L-lysine + ATP → ADP + Phosphate + H+ + UDPMurAc(oyl-L-Ala-D-gamma-Glu-L-Lys-D-Ala-D-Ala) | cytosol | 6.3.2.10 | KFI97874.1 | -
UDPMurAc(oyl-L-Ala-D-gamma-Glu-L-Lys-D-Ala-D-Ala):undecaprenyl-phosphate phospho-N-acetylmuramoyl-pentapeptide-transferase | Undecaprenylphosphate + UDPMurAc(oyl-L-Ala-D-gamma-Glu-L-Lys-D-Ala-D-Ala) ⇌ MurAc(oyl-L-Ala-D-gamma-Glu-L-Lys-D-Ala-D-Ala)-diphospho- undecaprenol + UMP | cytosol | 2.7.8.13 | KFI97873.1 | -
UDP-N-acetylmuramoyl-L-alanyl-gamma-D-glutamyl-meso-2,6-diaminopimeloyl-D-alanyl-D-alanine:undecaprenyl-phosphate phospho-N-acetylmuramoyl-pentapeptide-transferase | UDP-N-acetylmuramoyl-L-alanyl-D-glutamyl-6-carboxy-L-lysyl-D-alanyl- D-alanine + Undecaprenylphosphate ⇌ UMP + Undecaprenyl-diphospho-N-acetylmuramoyl-L-alanyl-D-glutamyl-meso-2-6-diaminopimeloyl-D-alanyl-D-alanine | cytosol | 2.7.8.13 | KFI97873.1 | -
UDP-N-acetyl-D-glucosamine:undecaprenyl-diphospho-N-acetylmuramoyl-L-alanyl-gamma-D-glutamyl-meso-2,6-diaminopimeloyl-D-alanyl-D-alanine 4-beta-N-acetylglucosaminlytransferase | UDP-N-acetylglucosamine + Undecaprenyl-diphospho-N-acetylmuramoyl-L-alanyl-D-glutamyl-meso-2-6-diaminopimeloyl-D-alanyl-D-alanine ⇌ UDP + Undecaprenyl-diphospho-N-acetylmuramoyl--N-acetylglucosamine-L-ala-D-glu-meso-2-6-diaminopimeloyl-D-ala-D-ala | cytosol | 2.4.1.227 | KFI97870.1 | -
UDP-N-acetyl-D-glucosamine:N-acetyl-alpha-D-muramyl(oyl-L-Ala-gamma-D-Glu-L-Lys-D-Ala-D-Ala)-diphosphoundecaprenol 4-beta-N-acetylglucosaminlytransferase | UDP-N-acetylglucosamine + MurAc(oyl-L-Ala-D-gamma-Glu-L-Lys-D-Ala-D-Ala)-diphospho- undecaprenol ⇌ UDP + Undecaprenyl-diphospho-N-acetylmuramoyl-(N-acetylglucosamine)-L-alanyl-gamma-D-glutamyl-L-lysyl-D-alanyl-D-alanine | cytosol | 2.4.1.227 | KFI97870.1 | -
Undecaprenyl-diphospho-N-acetylmuramoyl-(N-acetylglucosamine)-L-alanyl-gamma-D-glutamyl-L-lysyl-D-alanyl-D-alanine:ammonia ligase (ADP-forming) | Undecaprenyl-diphospho-N-acetylmuramoyl-(N-acetylglucosamine)-L-alanyl-gamma-D-glutamyl-L-lysyl-D-alanyl-D-alanine + ATP + NH3 → Undecaprenyl-diphospho-N-acetylmuramoyl-(N-acetylglucosamine)-L-alanyl-D-isoglutaminyl-L-lysyl-D-alanyl-D-alanine + ADP + Phosphate + H+ | cytosol | 6.3.5.- | KFI97159.1 or KFJ00888.1 | -
Undecaprenyl-diphosphate phosphohydrolase | H2O + Bactoprenyl diphosphate → Phosphate + 2 H+ + Undecaprenylphosphate | cytosol | 3.6.1.27 | KFJ01210.1 | -

Genes: KFI97870.1, KFI97873.1, KFI97875.1, KFI97159.1, KFJ00888.1, KFI97874.1, KFJ01210.1